Path2Models BMID000000140932: Selenocompound metabolism
Organism: Niastella koreensis (strain DSM 17620 / KACC 11465 / GR20-10)
11 reactions and 15 genes.
The model assigns no subsystems; reactions are grouped by the KEGG pathway of their KEGG reaction, so a group may be only a fragment of its pathway. Arrows are two-way because the pipeline did not curate directions.

- 2 H(+) + 3 H2O + 3 NADP(+) + hydrogen selenide <-> 5 H(+) + selenous acid + 3 NADPH in the intracellular. Hydrogen selenide:NADP+ oxidoreductase (EC 1.8.1.2, 1.8.1.9), encoded by Niako_0910 or Niako_4574.
- H(+) + selenous acid + 4 glutathione <-> glutathione disulfide(2-) + 3 H2O + selenodiglutathione(2-) in the intracellular. R09367, no gene assigned.
- H(+) + L-alanine zwitterion + an oxidized electron acceptor + hydrogen selenide <-> AH2 + L-selenocysteine zwitterion in the intracellular. L-selenocysteine selenide-lyase (L-alanine-forming) (EC 4.4.1.16), encoded by Niako_0220 or MetaCyc_GHC3_222_MONOMER.
- 2 H(+) + selenic acid + ATP <-> 2 H(+) + diphosphate(3-) + adenosine 5'-phosphoselenate in the intracellular. ATP:selenate adenylyltransferase (EC 2.7.7.4), encoded by Niako_6976 or MetaCyc_GHC3_7055_MONOMER or MetaCyc_GHC3_7056_MONOMER.
- diphosphate(3-) + AMP + Sem-tRNA(Met) <-> L-selenomethionine + ATP + tRNA(Met) in the intracellular. Selenomethionine:tRNAMet ligase (AMP-forming) (EC 6.1.1.10), encoded by Niako_7335.
- 5 H(+) + L-selenomethionine + tetrahydropteroyltri-L-glutamate(4-) <-> 5 H(+) + selenohomocysteine + 5-methyltetrahydropteroyltri-L-glutamate(4-) in the intracellular. 5-methyltetrahydropteroyltri-L-glutamate:L-selenohomocysteine Se-methyltransferase (EC 2.1.1.13, 2.1.1.14), encoded by Niako_1910 or Niako_5488 or Niako_6019.
- 2 H(+) + NH4(+) + pyruvate + selenohomocysteine <-> 2 H(+) + L-selenocystathionine + H2O in the intracellular. Selenocystathionine L-homocysteine-lyase (deaminating) (EC 4.4.1.8), encoded by Niako_0119 or MetaCyc_GHC3_6923_MONOMER.
- H2O + Se-methyl-L-selenocysteine zwitterion <-> NH4(+) + pyruvate + methylselenol in the intracellular. Se-methyl-L-selenocysteine methaneselenol-lyase (deaminating; pyruvate-forming) (EC 4.4.1.16), encoded by Niako_0220.
- 2 H2O + 2 NADP(+) + methylselenol <-> 2 H(+) + Methylselenic acid + 2 NADPH in the intracellular. methaneselenol:NADP+ oxidoreductase (EC 1.8.1.9), encoded by Niako_0910 or Niako_4574.
- H(+) + phosphate + L-selenocysteinyl-tRNA(Sec) <-> selenophosphate + L-seryl-tRNA(Sec) in the intracellular. selenophosphate:L-seryl-tRNASec selenium transferase (EC 2.9.1.1), encoded by Niako_7240 or MetaCyc_GHC3_7319_MONOMER.
- H2O + ATP + hydrogen selenide <-> H(+) + selenophosphate + AMP + phosphate in the intracellular. ATP:selenide, water phosphotransferase (EC 2.7.9.3), no gene assigned.